A KEGG organism pathway
Organism: Bdellovibrio bacteriovorus W (Prokaryotes > Bacteria > Bdellovibrionota > Bdellovibrio)
The steps and any description are KEGG's general ones. This genome's genes are matched to them by orthology.

## Reactions
  3-[(3aS,4S,5R,7aS)-5-Hydroxy-7a-methyl-1-oxooctahydro-1H-inden-4-yl]-3-oxopropanoyl-CoA => Acetyl-CoA + (3aS,4S,5R,7aS)-5-Hydroxy-7a-methyl-1-oxooctahydro-1H-indene-4-carboxyl-CoA. 3-[(3aS,4S,5R,7aS)-5-Hydroxy-7a-methyl-1-oxooctahydro-1H-inden-4-yl]-3-oxopropanoyl-CoA + CoA <=> (3aS,4S,5R,7aS)-5-Hydroxy-7a-methyl-1-oxooctahydro-1H-indene-4-carboxyl-CoA + Acetyl-CoA (R13479, EC 2.3.1.16). Catalysed by acetyl-CoA acyltransferase: BDW_06795.
  9-Carboxy-6-methyl-3,7-dioxononanoyl-CoA => Acetyl-CoA + 7-Carboxy-4-methyl-5-oxoheptanoyl-CoA. 9-Carboxy-6-methyl-3,7-dioxononanoyl-CoA + CoA <=> 7-Carboxy-4-methyl-5-oxoheptanoyl-CoA + Acetyl-CoA (R13483, EC 2.3.1.16). Catalysed by acetyl-CoA acyltransferase: BDW_06795.
  3,24-Dioxocholest-4-en-26-oyl-CoA => Propanoyl-CoA + 3-Oxochol-4-en-24-oyl-CoA. 3,24-Dioxocholest-4-en-26-oyl-CoA + CoA <=> 3-Oxochol-4-en-24-oyl-CoA + Propanoyl-CoA (R13467, EC 2.3.1.16). Catalysed by acetyl-CoA acyltransferase: BDW_06795.
  3,22-Dioxochol-4-en-24-oyl-CoA => Acetyl-CoA + 3-Oxopregnene-20-carboxyl-CoA. 3,22-Dioxochol-4-en-24-oyl-CoA + CoA <=> 3-Oxopregnene-20-carboxyl-CoA + Acetyl-CoA (R13471, EC 2.3.1.16). Catalysed by acetyl-CoA acyltransferase: BDW_06795.

Name of this pathway: Steroid degradation - Bdellovibrio bacteriovorus W
KEGG pathway bbw00984
Class: Metabolism > Xenobiotics biodegradation and metabolism
